Fischerella-sp-NIES-3754 (paromita98/RECONSTRUCTION-OF-GENOME-SCALE-METABOLIC-MODEL): folate transformations I
Organism: an organism or community that the file does not name
8 reactions and 4 genes.

reaction | equation | compartment | EC | gene rule | PMID
rxn00693_c0: 5-Methyltetrahydrofolate:L-homocysteine S-methyltransferase | Homocysteine + 5-Methyltetrahydrofolate -> L-Methionine + Tetrahydrofolate | cytosol | 2.1.1.13 | NZ_AP017305_1_2990956_2994513 | -
rxn00690_c0: Formate:tetrahydrofolate ligase (ADP-forming) | ATP + Formate + Tetrahydrofolate -> Phosphate + ADP + 10-Formyltetrahydrofolate | cytosol | 6.3.4.3 | - | -
rxn00691_c0: 10-Formyltetrahydrofolate amidohydrolase | H2O + 10-Formyltetrahydrofolate -> H+ + Formate + Tetrahydrofolate | cytosol | 3.5.1.10 | NZ_AP017305_1_164241_165068 | -
rxn00692_c0: 5,10-Methylenetetrahydrofolate:glycine hydroxymethyltransferase | H2O + Glycine + 5-10-Methylenetetrahydrofolate <-> L-Serine + Tetrahydrofolate | cytosol | 2.1.2.1 | NZ_AP017305_1_3370246_3371526 | -
rxn15964_c0: 5,10-methylenetetrahydromethanopterin:glycine hydroxymethyltransferase | L-Serine + H4MPT -> H2O + Glycine + 5,10-Methylenetetrahydromethanopterin | cytosol | 2.1.2.1 | NZ_AP017305_1_3370246_3371526 | - Closed in the default model.
rxn01211_c0: 5,10-Methenyltetrahydrofolate 5-hydrolase(decyclizing) | H2O + 5-10-Methenyltetrahydrofolate <-> H+ + 10-Formyltetrahydrofolate | cytosol | 3.5.4.9 | NZ_AP017305_1_4584906_4584049 | -
rxn00907_c0: 5,10-methylenetetrahydrofolate:NADP+ oxidoreductase | NADP + 5-10-Methylenetetrahydrofolate <-> NADPH + 5-10-Methenyltetrahydrofolate | cytosol | 1.5.1.5 | NZ_AP017305_1_4584906_4584049 | -
rxn16206_c0: 5-methyltetrahydropteroyltri-L-glutamate:L-selenohomocysteine Se-methyltransferase | 5-Methyltetrahydropteroyltri-L-glutamate + Selenohomocysteine <-> Tetrahydropteroyltri-L-glutamate + Selenomethionine | cytosol | 2.1.1.13 | NZ_AP017305_1_2990956_2994513 | -